Pyrimidine metabolism in Helicobacter pylori ELS37
Subsystem of 1055527.3 (emmamglass/PATHGENN), a genome-scale metabolic model of Helicobacter pylori ELS37. It holds 48 reactions and 53 genes.
The model file names no subsystems; reactions are grouped by the subsystem or pathway that their identifiers have in BiGG, VMH, KEGG or MetaCyc, so a group may be only a fragment of its pathway.
Identifiers like hpe:HPELS_04615 are KEGG genes, often of other species, which seem to stand in for this genome's matching genes.

- PPi -> dCTP in the cytosol. Deoxycytidine Triphosphate:Dna Deoxynucleotidyltransferase (Dna-Directed) (EC 2.7.7.7), encoded by hpe:HPELS_04615 or bpf:BpOF4_08055 or hpe:HPELS_07575 or hpe:HPELS_06385 or hpe:HPELS_07515 or hpe:HPELS_06485 or sta:STHERM_c22350 or ncn:BZZ01_21415 or rgn:RGna_12450 or rub:GBA63_16850 or hpe:HPELS_07980 or hpe:HPELS_04360 or hpe:HPELS_02950.
- dCDP + ATP <-> ADP + dCTP in the cytosol. Dcdp Phosphotransferase (EC 2.7.4.6), encoded by hpe:HPELS_05795.
- H2O + H+ + dCTP <-> NH3 + dUTP in the cytosol. Dctp Deaminase (EC 3.5.4.13), encoded by hpe:HPELS_01280.
- dUDP + ATP <-> dUTP + ADP in the cytosol. Dudp Phosphotransferase (EC 2.7.4.6), encoded by hpe:HPELS_05795.
- H2O + dUTP -> PPi + 2 H+ + dUMP in the cytosol. Dutp Pyrophosphatase (EC 3.6.1.19, 3.6.1.23), encoded by hpe:HPELS_02205 or hhm:BN341_17700.
- dUMP + H2O -> Phosphate + Deoxyuridine in the cytosol. 5'-Nucleotidase (Dump) (EC 3.1.3.5), encoded by hsd:SD1D_2073 or hpe:HPELS_01855 or tnr:Thena_1171.
- Deoxyuridine + Phosphate <-> Uracil + deoxyribose-1-phosphate in the cytosol. deoxyuridine:orthophosphate 2-deoxy-D-ribosyltransferase (EC 2.4.2.1, 2.4.2.23, 2.4.2.3), encoded by grl:LPB144_01320 or hpe:HPELS_06110.
- H2O + H+ + Deoxycytidine <-> NH3 + Deoxyuridine in the cytosol. Deoxycytidine aminohydrolase (EC 3.5.4.14, 3.5.4.5), encoded by dau:Daud_2046.
- ATP + H+ + dUMP <-> ADP + dUDP in the cytosol. ATP:dUMP phosphotransferase (EC 2.7.4.4, 2.7.4.9), encoded by hpe:HPELS_07595.
- trdrd + UDP <-> trdox + H2O + dUDP in the cytosol. 2'-Deoxyuridine 5'-diphosphate:oxidized-thioredoxin (EC 1.17.4.1), encoded by hpe:HPELS_03130 or hpe:HPELS_01230.
- CDP + trdrd <-> H2O + dCDP + trdox in the cytosol. 2'-Deoxycytidine diphosphate:oxidized-thioredoxin 2'-oxidoreductase (EC 1.17.4.1), encoded by hpe:HPELS_03130 or hpe:HPELS_01230.
- NADPH + H+ + trdox <-> NADP + trdrd in the cytosol. Thioredoxin Reductase (Nadph) (EC 1.6.4.5, 1.8.1.9), encoded by mhad:B586_16720 or hpe:HPELS_06035 or tsh:Tsac_0928 or hpe:HPELS_02390.
- FADH2 + 5-10-Methylenetetrahydrofolate + dUMP <-> FAD + Tetrahydrofolate + dTMP in the cytosol. 5,10-Methylenetetrahydrofolate,Nadph:Dump C-Methyltransferase (EC 2.1.1.148), encoded by hpe:HPELS_07885.
- dTMP + H2O -> Thymidine + Phosphate in the cytosol. 5'-nucleotidase (dTMP) (EC 3.1.3.35, 3.1.3.5), encoded by hsd:SD1D_2073 or hpe:HPELS_01855 or tnr:Thena_1171.
- ATP + H+ + dTMP <-> ADP + dTDP in the cytosol. Thymidylate Kinase (EC 2.7.4.12, 2.7.4.13, 2.7.4.9), encoded by hpe:HPELS_07595.
- dTDP + ATP <-> ADP + TTP in the cytosol. Dtdp Phosphotransferase (EC 2.7.4.6), encoded by hpe:HPELS_05795.
- PPi -> TTP in the cytosol. Deoxythymidine Triphosphate:Dna Deoxynucleotidyltransferase (Dna-Directed) (EC 2.7.7.7), encoded by hpe:HPELS_04615 or bpf:BpOF4_08055 or hpe:HPELS_07575 or hpe:HPELS_06385 or hpe:HPELS_07515 or hpe:HPELS_06485 or sta:STHERM_c22350 or ncn:BZZ01_21415 or rgn:RGna_12450 or rub:GBA63_16850 or hpe:HPELS_07980 or hpe:HPELS_04360 or hpe:HPELS_02950.
- Orotidylic acid + PPi + H+ <-> Orotate + PRPP in the cytosol. OPRT (EC 2.4.2.10), encoded by hpe:HPELS_06535.
- S-Dihydroorotate + Chinone <-> Quinol + Orotate in the cytosol. (S)-dihydroorotate:quinone oxidoreductase (EC 1.3.5.2), encoded by hpe:HPELS_04565.
- 3-Ureidopropanoate + H2O + 2 H+ -> beta-Alanine + CO2 + NH3 in the cytosol. Beta-ureidopropionase (EC 3.5.1.6), encoded by hhe:HH_1352.
- 3-Ureidoisobutyrate + H2O + 2 H+ -> L-3-Amino-isobutyrate + CO2 + NH3 in the cytosol. 3-Ureidoisobutyrate amidohydrolase (EC 3.5.1.6), encoded by hhe:HH_1352.
- Phosphate -> UDP in the cytosol. Polyribonucleotide:Phosphate Uridylyltransferase (EC 2.7.7.8), encoded by hpe:HPELS_06305.
- Phosphate -> CDP in the cytosol. Polyribonucleotide:Phosphate Cytidylyltransferase (EC 2.7.7.8), encoded by hpe:HPELS_06305.
- ATP + CDP <-> ADP + CTP in the cytosol. ATP:CDP phosphotransferase (EC 2.7.4.6), encoded by hpe:HPELS_05795.
- H2O + CTP + H+ <-> NH3 + UTP in the cytosol. CTP aminohydrolase (EC 3.5.4.13), encoded by hpe:HPELS_01280.
- ATP + UDP <-> ADP + UTP in the cytosol. ATP:UDP phosphotransferase (EC 2.7.4.6), encoded by hpe:HPELS_05795.
- H2O + ATP + L-Glutamine + UTP -> ADP + Phosphate + L-Glutamate + CTP + 2 H+ in the cytosol. CTP synthase (EC 6.3.4.2), encoded by hhm:BN341_18130 or hpe:HPELS_05040.
- ATP + NH3 + UTP -> ADP + Phosphate + CTP + 2 H+ in the cytosol. Utp:Ammonia Ligase (Adp-Forming) (EC 6.3.4.2), encoded by hhm:BN341_18130 or hpe:HPELS_05040.
- dCMP + H2O -> Deoxycytidine + Phosphate in the cytosol. 5'-Nucleotidase (Dcmp) (EC 3.1.3.-, 3.1.3.5), encoded by hsd:SD1D_2073 or hpe:HPELS_01855 or tnr:Thena_1171.
- PPi -> UTP in the cytosol. UTP:RNA uridylyltransferase (EC 2.7.7.48, 2.7.7.52, 2.7.7.6), encoded by heo:C694_03985 or hpe:HPELS_06220 or hpe:HPELS_06720.
- PPi -> CTP in the cytosol. Ctp:Rna Cytidylyltransferase (Dna-Directed) (EC 2.7.7.48, 2.7.7.6), encoded by heo:C694_03985 or hpe:HPELS_06220 or hpe:HPELS_06720.
- 2'-Deoxy-5-hydroxymethylcytidine-5'-diphosphate + ATP <-> 2'-Deoxy-5-hydroxymethylcytidine-5'-triphosphate + ADP in the cytosol. Atp:2'-Deoxy-5-Hydroxymethylcytidine-5'-Diphosphate Phosphotransferase (EC 2.7.4.6), encoded by hpe:HPELS_05795.
- H2O + CMP -> Phosphate + Cytidine in the cytosol. Cytidine-5'-Monophosphate Phosphohydrolase (EC 3.1.3.5, 3.1.3.91), encoded by hpe:HPELS_01855 or tnr:Thena_1171.
- Cytidine + H2O + H+ <-> Uridine + NH3 in the cytosol. Cytidine Deaminase (EC 3.5.4.5), encoded by dau:Daud_2046.
- H2O + 2 ATP + L-Glutamine + H2CO3 -> Carbamoylphosphate + 2 ADP + Phosphate + L-Glutamate + 2 H+ in the cytosol. CARBPSYN-RXN (EC 6.3.5.5), encoded by hpb:HELPY_0903 or haxi:HAALTHF_04080n or hpe:HPELS_06415 or hpz:HPKB_0887.
- L-Aspartate + Carbamoylphosphate -> Phosphate + H+ + N-Carbamoyl-L-aspartate in the cytosol. ASPCARBTRANS-RXN (EC 2.1.3.2), encoded by hpe:HPELS_04945.
- N-Carbamoyl-L-aspartate + H+ <-> H2O + S-Dihydroorotate in the cytosol. Dihydroorotase (EC 3.5.2.3), encoded by hpe:HPELS_05415 or hpe:HPELS_03665.
- H+ + Orotidylic acid -> CO2 + UMP in the cytosol. ODCase (EC 4.1.1.23), encoded by hpe:HPELS_00030.
- H2O + UMP -> Phosphate + Uridine in the cytosol. Rxnqt-4150 (EC 3.1.3.5), encoded by hpe:HPELS_01855 or tnr:Thena_1171.
- ATP + H+ + UMP <-> ADP + UDP in the cytosol. Ump Kinase (EC 2.7.4.14, 2.7.4.22, 2.7.4.4), encoded by hpj:jhp_0714.
- (2Z)-3-aminoprop-2-enoate -> (2Z)-3-aminoprop-2-eneperoxoic acid in the cytosol. R09982, encoded by atn:FM020_07960.
- 2',3'-Cyclic UMP + H2O <-> 3'-UMP + H+ in the cytosol. 2',3'-Cyclic UMP 3'-nucleotidohydrolase (EC 3.1.4.16), encoded by hpe:HPELS_00550.
- H2O + 3'-UMP -> Phosphate + Uridine in the cytosol. 3'-nucleotidase (3'-UMP) (EC 3.1.3.6), encoded by hpe:HPELS_00550.
- 2',3'-Cyclic CMP + H2O <-> 3'-CMP + H+ in the cytosol. 2',3'-Cyclic CMP 3'-nucleotidohydrolase (EC 3.1.4.16), encoded by hpe:HPELS_00550.
- H2O + 3'-CMP -> Phosphate + Cytidine in the cytosol. 3'-nucleotidase (3'-cMP) (EC 3.1.3.6), encoded by hpe:HPELS_00550.
- Hydracrylic acid + NADP <-> 3-Oxopropanoate + NADPH + H+ in the cytosol. 3-Hydroxypropionate:Nadp+ Oxidoreductase (EC 1.1.1.-, 1.1.1.298), encoded by hpe:HPELS_01195.
- 5-Methylcytosine + H2O + H+ <-> Thymine + NH3 in the cytosol. 5-Methylcytosine aminohydrolase (EC 3.5.4.1), encoded by loki:Lokiarch_40350.
- Cytosine + H2O + H+ -> NH3 + Uracil in the cytosol. Cytosine aminohydrolase (EC 3.5.4.1), encoded by loki:Lokiarch_40350.